Pathway: Glycolysis / Gluconeogenesis - Pseudarthrobacter sp. So.54
KEGG pathway psso00010
Organism: Pseudarthrobacter sp. So.54 (Prokaryotes > Bacteria > Actinomycetota > Pseudarthrobacter)
Projected from a reference pathway through KEGG orthologs, so not all of it need apply to this organism.
Only part of this genome's gene assignments is listed here.
Class: Metabolism > Carbohydrate metabolism

Glycolysis is the process of converting glucose into pyruvate and generating small amounts of ATP (energy) and NADH (reducing power). It is a central pathway that produces important precursor metabolites: six-carbon compounds of glucose-6P and fructose-6P and three-carbon compounds of glycerone-P, glyceraldehyde-3P, glycerate-3P, phosphoenolpyruvate, and pyruvate. Acetyl-CoA, another important precursor metabolite, is produced by oxidative decarboxylation of pyruvate. When the enzyme genes of this pathway are examined in completely sequenced genomes, the reaction steps of three-carbon compounds from glycerone-P to pyruvate form a conserved core module, which is found in almost all organisms and which sometimes contains operon structures in bacterial genomes. Gluconeogenesis is a synthesis pathway of glucose from noncarbohydrate precursors. It is essentially a reversal of glycolysis with minor variations of alternative paths.

Reactions:
  D-Fructose 6-phosphate => D-Fructose 1,6-bisphosphate. ATP + D-Fructose 6-phosphate <=> ADP + D-Fructose 1,6-bisphosphate (R00756, EC 2.7.1.11). Catalysed by ATP-dependent phosphofructokinase / diphosphate-dependent phosphofructokinase: ACOM2C_08460.
  D-Fructose 1,6-bisphosphate <=> Glycerone phosphate + D-Glyceraldehyde 3-phosphate (R01068, EC 4.1.2.13). Catalysed by fructose-bisphosphate aldolase, class II: fbaA (ACOM2C_14540).
  2-Phospho-D-glycerate <=> Phosphoenolpyruvate. 2-Phospho-D-glycerate <=> Phosphoenolpyruvate + H2O (R00658, EC 4.2.1.11). Catalysed by enolase 1/2/3: eno (ACOM2C_17775).
  [Dihydrolipoyllysine-residue acetyltransferase] S-acetyldihydrolipoyllysine <=> Acetyl-CoA + Enzyme N6-(dihydrolipoyl)lysine. Acetyl-CoA + Enzyme N6-(dihydrolipoyl)lysine <=> CoA + [Dihydrolipoyllysine-residue acetyltransferase] S-acetyldihydrolipoyllysine (R02569, EC 2.3.1.12). Catalysed by pyruvate dehydrogenase E2 component (dihydrolipoyllysine-residue acetyltransferase): sucB (ACOM2C_00565).
  Enzyme N6-(dihydrolipoyl)lysine <=> Enzyme N6-(lipoyl)lysine. Enzyme N6-(dihydrolipoyl)lysine + NAD+ <=> Enzyme N6-(lipoyl)lysine + NADH + H+ (R07618, EC 1.8.1.4). Catalysed by dihydrolipoyl dehydrogenase: lpdA (ACOM2C_00570).
  D-Fructose 6-phosphate <=> D-Fructose 1,6-bisphosphate. Diphosphate + D-Fructose 6-phosphate <=> Orthophosphate + D-Fructose 1,6-bisphosphate (R00764, EC 2.7.1.90). Catalysed by ATP-dependent phosphofructokinase / diphosphate-dependent phosphofructokinase: ACOM2C_08460.
  Pyruvate <=> Phosphoenolpyruvate. ATP + Pyruvate + H2O <=> AMP + Phosphoenolpyruvate + Orthophosphate (R00199, EC 2.7.9.2). Catalysed by pyruvate, water dikinase: ACOM2C_13025.
  Acetaldehyde <=> Acetate. Acetaldehyde + NAD+ + H2O <=> Acetate + NADH + H+ (R00710, EC 1.2.1.3). Catalysed by aldehyde dehydrogenase (NAD+): ACOM2C_04685.
  Ethanol <=> Acetaldehyde. Ethanol + NAD+ <=> Acetaldehyde + NADH + H+ (R00754, EC 1.1.1.1). Catalysed by alcohol dehydrogenase, propanol-preferring: adhP (ACOM2C_08890).
